Lactobacillus equigenerosi DSM 18793 = JCM 14505 (Tjmoutinho/Lactobacillus): Arginine and proline metabolism
Organism: Limosilactobacillus equigenerosi DSM 18793 = JCM 14505
10 reactions and 10 genes.
The model file names no subsystems; reactions are grouped by the subsystem or pathway that their identifiers have in BiGG, VMH, KEGG or MetaCyc, so a group may be only a fragment of its pathway.

1. L-ornithine carboxy-lyase (putrescine-forming) (rxn00470_c), EC 4.1.1.17
   Ornithine + H+ → CO2 + Putrescine  (cytosol)
   Genes: 1423742_._3_._peg_._1030 or 1423742_._3_._peg_._1031 or 1423742_._3_._peg_._1032

2. L-glutamate 5-semialdehyde dehydratase (spontaneous) (rxn02374_c)
   L-Glutamate5-semialdehyde → H2O + H+ + 1-Pyrroline-5-carboxylate  (cytosol)

3. gamma-glutamyl-gamma aminobutyric acid dehydrogenase (rxn05127_c), EC 1.2.1.-
   H2O + NADP + gamma-glutamyl-gamma-butyraldehyde → NADPH + 2 H+ + gamma-Glutamyl-GABA  (cytosol)
   Genes: 1423742_._3_._peg_._878

4. L-Arginine iminohydrolase (rxn00395_c), EC 3.5.3.6
   H2O + L-Arginine → NH3 + Citrulline  (cytosol)
   Genes: 1423742_._3_._peg_._525 or 1423742_._3_._peg_._525

5. 4-Guanidinobutanamide amidohydrolase (rxn02275_c), EC 3.5.1.4
   H2O + 4-Guanidinobutanamide → NH3 + 4-Guanidinobutanoate  (cytosol)
   Genes: 1423742_._3_._peg_._1333

6. 4-Guanidinobutanoate amidinohydrolase (rxn01462_c), EC 3.5.3.7
   H2O + 4-Guanidinobutanoate ⇌ Urea + GABA  (cytosol)
   Genes: 1423742_._3_._peg_._686 or 1423742_._3_._peg_._687 or 1423742_._3_._peg_._688

7. 4-aminobutanal:NAD+ 1-oxidoreductase (rxn01851_c), EC 1.2.1.-, 1.2.1.19, 1.2.1.3
   H2O + NAD + 4-Aminobutanal → NADH + 2 H+ + GABA  (cytosol)
   Genes: 1423742_._3_._peg_._878

8. rxn05126 (rxn05126_c), EC 1.2.1.-
   H2O + NAD + gamma-glutamyl-gamma-butyraldehyde → NADH + 2 H+ + gamma-Glutamyl-GABA  (cytosol)
   Genes: 1423742_._3_._peg_._878

9. N2-succinyl-L-arginine iminohydrolase (decarboxylating) (rxn02927_c), EC 2.6.1.69, 3.5.3.23
   2 H2O + 2 H+ + N2-Succinyl-L-arginine → CO2 + 2 NH3 + N2-Succinyl-L-ornithine  (cytosol)
   Genes: 1423742_._3_._peg_._525

10. Carbamoyl-phosphate:L-ornithine carbamoyltransferase (rxn01019_c), EC 2.1.3.3
   Ornithine + Carbamoylphosphate → Phosphate + H+ + Citrulline  (cytosol)
   Genes: 1423742_._3_._peg_._527

Genes: 1423742_._3_._peg_._1030, 1423742_._3_._peg_._1031, 1423742_._3_._peg_._1032, 1423742_._3_._peg_._878, 1423742_._3_._peg_._525, 1423742_._3_._peg_._1333, 1423742_._3_._peg_._686, 1423742_._3_._peg_._687, 1423742_._3_._peg_._688, 1423742_._3_._peg_._527